Path2Models BMID000000141407: Glycerophospholipid metabolism
Organism: Nitrosomonas europaea (strain ATCC 19718 / NBRC 14298)
15 reactions and 22 genes.
The model assigns no subsystems; reactions are grouped by the KEGG pathway of their KEGG reaction, so a group may be only a fragment of its pathway. Arrows are two-way because the pipeline did not curate directions.

1. CDP-diacylglycerol:L-serine 3-phosphatidyltransferase (MNXR58187_i), EC 2.7.8.8
   H(+) + CMP + 3-sn-phosphatidyl-L-serine ⇌ a CDP-diacylglycerol + L-serine  (intracellular)
   Genes: NE1321 or MetaCyc_GJNO_1348_MONOMER
   KEGG R01800

2. CTP:phosphatidate cytidyltransferase (MNXR5890_i), EC 2.7.7.41
   H(+) + diphosphate(3-) + a CDP-diacylglycerol ⇌ H(+) + a 1,2-diacylglycerol-3-phosphate + CTP(3-)  (intracellular)
   Genes: NE1713 or MetaCyc_GJNO_1744_MONOMER
   KEGG R01799

3. acyl-CoA:1-acyl-sn-glycerol-3-phosphate 2-O-acyltransferase (MNXR7806_i), EC 2.3.1.51
   a 1,2-diacylglycerol-3-phosphate + CoA ⇌ 1-acyl-sn-glycerol 3-phosphate + acyl-CoA  (intracellular)
   Genes: NE0612 or NE1184 or MetaCyc_GJNO_632_MONOMER or MetaCyc_GJNO_1209_MONOMER
   KEGG R02241

4. acyl-CoA:sn-glycerol-3-phosphate 1-O-acyltransferase (MNXR6027_i), EC 2.3.1.15
   CoA + 1-acyl-sn-glycerol 3-phosphate ⇌ acyl-CoA + sn-glycerol 3-phosphate(2-)  (intracellular)
   Genes: NE0224 or NE1645 or MetaCyc_GJNO_1676_MONOMER
   KEGG R00851

5. sn-Glycero-3-phosphoethanolamine glycerophosphohydrolase (MNXR2803_i), EC 3.1.4.2, 3.1.4.46
   H2O + sn-glycero-3-phosphoethanolamine zwitterion ⇌ H(+) + ethanolamine + sn-glycerol 3-phosphate(2-)  (intracellular)
   Genes: NE0371
   KEGG R01470

6. L-1-phosphatidylethanolamine:L-serine phosphatidyltransferase (MNXR57369_i), EC 2.7.8.29
   ethanolamine + 3-sn-phosphatidyl-L-serine ⇌ sn-glycero-3-phosphoethanolamine zwitterion + L-serine  (intracellular)
   Genes: NE1322
   KEGG R07376

7. Phsophatidyl-L-serine carboxy-lyase (MNXR56304_i), EC 4.1.1.65
   H(+) + 3-sn-phosphatidyl-L-serine ⇌ CO(2) + sn-glycero-3-phosphoethanolamine zwitterion  (intracellular)
   Genes: NE1322 or MetaCyc_GJNO_1349_MONOMER
   KEGG R02055

8. sn-Glycerol-3-phosphate:NAD+ 2-oxidoreductase (MNXR2438_i), EC 1.1.1.261, 1.1.1.8, 1.1.1.94
   H(+) + NADH(2-) + glycerone phosphate ⇌ sn-glycerol 3-phosphate(2-) + NAD(+)  (intracellular)
   Genes: NE2208
   KEGG R00842

9. sn-Glycerol-3-phosphate:NADP+ 2-oxidoreductase (MNXR2439_i), EC 1.1.1.261, 1.1.1.94
   H(+) + NADPH + glycerone phosphate ⇌ NADP(+) + sn-glycerol 3-phosphate(2-)  (intracellular)
   Genes: NE2208 or MetaCyc_GJNO_2252_MONOMER
   KEGG R00844

10. sn-Glycerol-3-phosphate:(acceptor) 2-oxidoreductase (MNXR55514_i), EC 1.1.5.3, 1.1.99.5
   H(+) + sn-glycerol 3-phosphate(2-) + FAD ⇌ H(+) + FADH2 + glycerone phosphate  (intracellular)
   Genes: NE0370
   KEGG R00848

11. Phosphatidylglycerophosphate phosphohydrolase (MNXR56093_i), EC 3.1.3.27
   H2O + 3-(3-sn-phosphatidyl)-sn-glycerol 1-phosphate ⇌ sn-glycerol 3-phosphate(2-) + phosphate  (intracellular)
   Genes: NE2560 or MetaCyc_GJNO_2606_MONOMER
   KEGG R02029

12. sn-Glycero-3-phosphocholine glycerophosphohydrolase (MNXR2802_i), EC 3.1.4.2, 3.1.4.46
   H2O + L-alpha-glycerophosphocholine ⇌ H(+) + sn-glycerol 3-phosphate(2-) + choline  (intracellular)
   Genes: NE0371
   KEGG R01030

13. CDP-diacylglycerol:sn-glycerol-3-phosphate 3-phosphatidyltransferase (MNXR1099_i), EC 2.7.8.5
   H(+) + CMP + 3-(3-sn-phosphatidyl)-sn-glycerol 1-phosphate ⇌ a CDP-diacylglycerol + sn-glycerol 3-phosphate(2-)  (intracellular)
   Genes: NE2127 or MetaCyc_GJNO_2167_MONOMER
   KEGG R01801

14. CDP-diacylglycerol:phosphatidylglycerol 3-phosphatidyltransferase (MNXR59314_i), EC 2.7.8.-, 2.7.8.5
   H(+) + CMP + a cardiolipin ⇌ a CDP-diacylglycerol + sn-glycerol 3-phosphate(2-)  (intracellular)
   Genes: NE0068
   KEGG R02030

15. R07390 (MNXR56282_i), EC 2.7.8.-
   alditol + a cardiolipin ⇌ 2 sn-glycerol 3-phosphate(2-)  (intracellular)
   Genes: NE0068
   KEGG R07390